Pathway: Nucleotide metabolism - Nostoc piscinale
KEGG pathway npz01232
Organism: Nostoc piscinale (Prokaryotes > Bacteria > Cyanobacteriota > Nostoc)
The steps and any description are KEGG's general ones. This genome's genes are matched to them by orthology.
Only part of this genome's gene assignments is listed here.
Class: Pathway map

## Reactions
  IMP => Inosine. IMP + H2O <=> Inosine + Orthophosphate (R01126, EC 3.1.3.5). Catalysed by 5'/3'-nucleotidase: ACX27_14335, ACX27_23700.
  AMP => Adenosine. AMP + H2O <=> Adenosine + Orthophosphate (R00183, EC 3.1.3.5). Catalysed by 5'/3'-nucleotidase: ACX27_14335, ACX27_23700.
  Xanthosine 5'-phosphate => GMP. ATP + Xanthosine 5'-phosphate + Ammonia <=> AMP + Diphosphate + GMP (R01230, EC 6.3.5.2). Catalysed by GMP synthase (glutamine-hydrolysing): guaA (ACX27_04505).
  Xanthosine 5'-phosphate => GMP. ATP + Xanthosine 5'-phosphate + L-Glutamine + H2O <=> AMP + Diphosphate + GMP + L-Glutamate (R01231, EC 6.3.5.2). Catalysed by GMP synthase (glutamine-hydrolysing): guaA.
  UMP <=> UDP. ATP + UMP <=> ADP + UDP (R00158, EC 2.7.4.22). Catalysed by uridylate kinase: pyrH (ACX27_26875).
  GMP => Guanosine. GMP + H2O <=> Guanosine + Orthophosphate (R01227, EC 3.1.3.5). Catalysed by 5'/3'-nucleotidase: ACX27_14335, ACX27_23700.
  Adenine <=> AMP. AMP + Diphosphate <=> Adenine + 5-Phospho-alpha-D-ribose 1-diphosphate (R00190, EC 2.4.2.7). Catalysed by adenine phosphoribosyltransferase: ACX27_27970.
  dGMP => Deoxyguanosine. dGMP + H2O <=> Deoxyguanosine + Orthophosphate (R01968, EC 3.1.3.5). Catalysed by 5'/3'-nucleotidase: ACX27_14335, ACX27_23700.
  Uracil => UMP. UMP + Diphosphate <=> Uracil + 5-Phospho-alpha-D-ribose 1-diphosphate (R00966, EC 2.4.2.9). Catalysed by pyrimidine operon attenuation protein / uracil phosphoribosyltransferase: ACX27_24990.
  UMP => Uridine. UMP + H2O <=> Uridine + Orthophosphate (R00963, EC 3.1.3.5). Catalysed by 5'/3'-nucleotidase: ACX27_14335, ACX27_23700.
  CMP => Cytidine. CMP + H2O <=> Cytidine + Orthophosphate (R00511, EC 3.1.3.5). Catalysed by 5'/3'-nucleotidase: ACX27_14335, ACX27_23700.
  CMP <=> CDP. ATP + CMP <=> ADP + CDP (R00512, EC 2.7.4.25). Catalysed by pantoate ligase / CMP/dCMP kinase: ACX27_01255.
  dUMP => Deoxyuridine. dUMP + H2O <=> Deoxyuridine + Orthophosphate (R02102, EC 3.1.3.5). Catalysed by 5'/3'-nucleotidase: ACX27_14335, ACX27_23700.
  dCMP => Deoxycytidine. dCMP + H2O <=> Deoxycytidine + Orthophosphate (R01664, EC 3.1.3.5). Catalysed by 5'/3'-nucleotidase: ACX27_14335, ACX27_23700.
  dCMP <=> dCDP. ATP + dCMP <=> ADP + dCDP (R01665, EC 2.7.4.25). Catalysed by pantoate ligase / CMP/dCMP kinase: ACX27_01255.
  dTMP => Thymidine. dTMP + H2O <=> Thymidine + Orthophosphate (R01569, EC 3.1.3.5). Catalysed by 5'/3'-nucleotidase: ACX27_14335, ACX27_23700.
  Xanthosine 5'-phosphate => Xanthosine. Xanthosine 5'-phosphate + H2O <=> Xanthosine + Orthophosphate (R02719, EC 3.1.3.5). Catalysed by 5'/3'-nucleotidase: ACX27_14335, ACX27_23700.
  2'-Deoxyinosine 5'-phosphate => Deoxyinosine. 2'-Deoxyinosine 5'-phosphate + H2O <=> Deoxyinosine + Orthophosphate (R12958, EC 3.1.3.5). Catalysed by 5'/3'-nucleotidase: ACX27_14335, ACX27_23700.
  dAMP => Deoxyadenosine. dAMP + H2O <=> Deoxyadenosine + Orthophosphate (R02088, EC 3.1.3.5). Catalysed by 5'/3'-nucleotidase: ACX27_14335, ACX27_23700.
